Organism: Bos taurus
Category: Metabolic
Propagated by homology from PW036106

## Description
A triglyceride (TG, triacylglycerol, TAG, or triacylglyceride) is an ester derived from glycerol and three fatty acids. Triglycerides are the main constituents of body fat in humans and other animals, as well as vegetable fat. They are also present in the blood to enable the bidirectional transference of adipose fat and blood glucose from the liver, and are a major component of human skin oils (Wikipedia). De novo biosynthesis of triglycerides is also known as the phosphatidic acid pathway, and it is mainly associated with the liver and adipose tissue. All membrane-localized enzymes are coloured dark green in the image. First, dihydroxyacetone phosphate (or glycerone phosphate) from glycolysis is used by the cytosolic enzyme glycerol-3-phosphate dehydrogenase [NAD(+)] to synthesize sn-glycerol 3-phosphate. Second, the mitochondrial outer membrane enzyme glycerol-3-phosphate acyltransferase esterifies an acyl-group to the sn-1 position of sn-glycerol 3-phosphate to form 1-acyl-sn-glycerol 3-phosphate (lysophosphatidic acid or LPA). The next three steps are localized to the endoplasmic reticulum membrane. The enzyme 1-acyl-sn-glycerol-3-phosphate acyltransferase converts LPA into phosphatidic acid (1,2-diacyl-sn-glycerol 3-phosphate) by esterifying an acyl-group to the sn-2 position of the glycerol backbone. Next, magnesium-dependent phosphatidate phosphatase catalyzes the conversion of phosphatidic acid into diacylglycerol. Last, the enzyme diacylglycerol O-acyltransferase synthesizes triacylglycerol from diacylglycerol and a fatty acyl-CoA.

## Proteins
Glycerol-3-phosphate dehydrogenase [NAD(+)], cytoplasmic (GPD1, Q5EA88); Dihydroxyacetone phosphate acyltransferase (GNPAT, A4IF87); Lipin 1 (LPIN1, E1BPE8); Diacylglycerol O-acyltransferase 1 (DGAT1, Q8MK44); 1-acyl-sn-glycerol-3-phosphate acyltransferase alpha (AGPAT1, Q95JH2)

## Metabolites
Adrenoyl-CoA; Coenzyme A; DG(20:3(8Z,11Z,14Z)/22:4(7Z,10Z,13Z,16Z)/0:0); Dihomo-gamma-Linolenoyl-CoA; Dihydroxyacetone phosphate; Glycerol 3-phosphate; Hydrogen Ion; LPA(20:3(8Z,11Z,14Z)/0:0); NAD; NADH; PA(20:3(8Z,11Z,14Z)/22:4(7Z,10Z,13Z,16Z)); Phosphate; TG(20:3(8Z,11Z,14Z)/22:4(7Z,10Z,13Z,16Z)/22:4(7Z,10Z,13Z,16Z)); Water

## Steps
1. NADH + Dihydroxyacetone phosphate + Hydrogen Ion => NAD + Glycerol 3-phosphate; catalyst: Glycerol-3-phosphate dehydrogenase [NAD(+)], cytoplasmic (GPD1)
2. Dihomo-gamma-Linolenoyl-CoA + Glycerol 3-phosphate => Coenzyme A + LPA(20:3(8Z,11Z,14Z)/0:0); catalyst: Dihydroxyacetone phosphate acyltransferase (GNPAT)
3. Transport: LPA(20:3(8Z,11Z,14Z)/0:0) [Mitochondrial Outer Membrane] => LPA(20:3(8Z,11Z,14Z)/0:0) [Endoplasmic Reticulum Membrane]
4. LPA(20:3(8Z,11Z,14Z)/0:0) + Adrenoyl-CoA => Coenzyme A + PA(20:3(8Z,11Z,14Z)/22:4(7Z,10Z,13Z,16Z)); catalyst: 1-acyl-sn-glycerol-3-phosphate acyltransferase alpha (AGPAT1)
5. Water + PA(20:3(8Z,11Z,14Z)/22:4(7Z,10Z,13Z,16Z)) => DG(20:3(8Z,11Z,14Z)/22:4(7Z,10Z,13Z,16Z)/0:0) + Phosphate; catalyst: Lipin 1 (LPIN1)
6. DG(20:3(8Z,11Z,14Z)/22:4(7Z,10Z,13Z,16Z)/0:0) + Adrenoyl-CoA => Coenzyme A + TG(20:3(8Z,11Z,14Z)/22:4(7Z,10Z,13Z,16Z)/22:4(7Z,10Z,13Z,16Z)); catalyst: Diacylglycerol O-acyltransferase 1 (DGAT1)

## Linked pathways
Glycolysis via Dihydroxyacetone phosphate

## References
PMID 8944226

Pathway: De Novo Triacylglycerol Biosynthesis TG(20:3(8Z,11Z,14Z)/22:4(7Z,10Z,13Z,16Z)/22:4(7Z,10Z,13Z,16Z)) (SMP0076766, PW077782)